One subsystem of AGORA2 Acinetobacter baumannii ABNIH6, a genome-scale metabolic model of Acinetobacter baumannii ABNIH6, version 2.01: 4 reactions and 4 genes.

1. salicylate,NADH:oxygen oxidoreductase, EC 1.14.13.1
   4-Hydroxymethylsalicylate + 2 proton + Nicotinamide adenine dinucleotide - reduced + O2 → 4-Hydroxymethylcatechol + Carbon dioxide + Water + Nicotinamide adenine dinucleotide  (cytosol)
   Genes: Acinetobacter_baumannii_ABNIH6__.RAST.CDS.3479 or Acinetobacter_baumannii_ABNIH6__.RAST.CDS.1125 or Acinetobacter_baumannii_ABNIH6__.RAST.CDS.1124
   MetaNetX MNXR74932

2. salicylate,NADH:oxygen oxidoreductase, EC 1.14.13.1
   2 proton + m-Cresotic acid + Nicotinamide adenine dinucleotide - reduced + O2 → 4-Methylcatechol + Carbon dioxide + Water + Nicotinamide adenine dinucleotide  (cytosol)
   Genes: Acinetobacter_baumannii_ABNIH6__.RAST.CDS.3479 or Acinetobacter_baumannii_ABNIH6__.RAST.CDS.1125 or Acinetobacter_baumannii_ABNIH6__.RAST.CDS.1124
   MetaNetX MNXR60327

3. Acetyl-CoA:acetoacetyl-CoA transferase, alpha subunit (EC 2.8.3.8), EC 2.8.3.-
   Naphthyl-2-methyl-succinic acid + Succinyl-CoA ⇌ Naphthyl-2-methyl-succinyl-CoA + Succinate  (cytosol)
   Genes: Acinetobacter_baumannii_ABNIH6__.RAST.CDS.1235 and unknown gene
   MetaNetX MNXR74912

4. salicylate,NADH:oxygen oxidoreductase, EC 1.14.13.1
   3-Methylsalicylate + 2 proton + Nicotinamide adenine dinucleotide - reduced + O2 → 3-Methylcatechol + Carbon dioxide + Water + Nicotinamide adenine dinucleotide  (cytosol)
   Genes: Acinetobacter_baumannii_ABNIH6__.RAST.CDS.1125 or Acinetobacter_baumannii_ABNIH6__.RAST.CDS.1124 or Acinetobacter_baumannii_ABNIH6__.RAST.CDS.3479
   MetaNetX MNXR60320

Genes: Acinetobacter_baumannii_ABNIH6__.RAST.CDS.3479, Acinetobacter_baumannii_ABNIH6__.RAST.CDS.1125, Acinetobacter_baumannii_ABNIH6__.RAST.CDS.1124, Acinetobacter_baumannii_ABNIH6__.RAST.CDS.1235

Subsystem: Naphthalene degradation